Transport [c, g] in Saccharomyces cerevisiae S288C
Subsystem of The Consensus Genome-Scale Metabolic Model of Yeast (hongzhonglu/digital_cell_course), a genome-scale metabolic model of Saccharomyces cerevisiae S288C. It holds 14 reactions and 2 genes.

1. GDP-mannose antiport (r_1165)
   GDP-alpha-D-mannose [cytoplasm] + GMP [Golgi] → GDP-alpha-D-mannose [Golgi] + GMP [cytoplasm]
   Genes: VRG4
   Evidence: PMID 9395539

2. GDP-alpha-D-mannose transport (r_1803)
   GDP-alpha-D-mannose [cytoplasm] ⇌ GDP-alpha-D-mannose [Golgi]
   Genes: VRG4

3. GDP transport (r_1801)
   GDP [Golgi] ⇌ GDP [cytoplasm]

4. H+ diffusion (r_1826)
   H+ [cytoplasm] ⇌ H+ [Golgi]

5. water diffusion (r_2095)
   H2O [cytoplasm] ⇌ H2O [Golgi]

6. ceramide transport (r_4051)
   ceramide backbone [Golgi] → ceramide backbone [cytoplasm]
   Note: pseudo-reaction part of the SLIMEr formalism (PR #112); units in mg/gDWh

7. inositol phosphomannosylinositol phosphoceramide transport (r_4052)
   inositol phosphomannosylinositol phosphoceramide backbone [Golgi] → inositol phosphomannosylinositol phosphoceramide backbone [cytoplasm]
   Note: pseudo-reaction part of the SLIMEr formalism (PR #112); units in mg/gDWh

8. inositol-P-ceramide transport (r_4053)
   inositol-P-ceramide backbone [Golgi] → inositol-P-ceramide backbone [cytoplasm]
   Note: pseudo-reaction part of the SLIMEr formalism (PR #112); units in mg/gDWh

9. mannosylinositol phosphorylceramide transport (r_4054)
   mannosylinositol phosphorylceramide backbone [Golgi] → mannosylinositol phosphorylceramide backbone [cytoplasm]
   Note: pseudo-reaction part of the SLIMEr formalism (PR #112); units in mg/gDWh

10. Calcium-transporting ATPase 2 (EC 3.6.3.8) (Golgi Ca(2+)-ATPase) (r_4238)
   H2O [Golgi] + Ca(2+) [cytoplasm] + ATP [Golgi] → H+ [Golgi] + phosphate [Golgi] + Ca(2+) [Golgi] + ADP [Golgi]
   Genes: PMR1
   Note: added after new annotation (PR #142)

11. phosphate transport (r_4607)
   phosphate [cytoplasm] ⇌ phosphate [Golgi]
   Note: added after Gapfilling (PR #185); rhea:32823; unknown transporter

12. UDP transport (r_4609)
   UDP [cytoplasm] ⇌ UDP [Golgi]
   Note: added after Gapfilling (PR #185); unknown transporter

13. UMP transport (r_4611)
   UMP [cytoplasm] ⇌ UMP [Golgi]
   Note: added after Gapfilling (PR #185); rhea:27926; unknown transporter

14. UDP-N-acetyl-alpha-D-glucosamine transport (r_4628)
   UDP-N-acetyl-alpha-D-glucosamine [cytoplasm] ⇌ UDP-N-acetyl-alpha-D-glucosamine [Golgi]
   Note: added after Gapfilling (PR #185); seed:rxn09342; unknown transporter